Cardiolipin Biosynthesis CL(14:0/18:2(9Z,12Z)/18:0/14:0) (SMP0201137)

Organism: Homo sapiens
Category: Metabolite Pathway / Metabolic

Reactions among these elements:
1. Dihydroxyacetone phosphate + NADH => Glycerol 3-phosphate + NAD; catalyst: Glycerol-3-phosphate dehydrogenase [NAD(+)], cytoplasmic (GPD1)
2. CDP-DG(14:0/18:2(9Z,12Z)) + Glycerol 3-phosphate => PGP(14:0/18:2(9Z,12Z)) + Cytidine monophosphate; catalyst: CDP-diacylglycerol--glycerol-3-phosphate 3-phosphatidyltransferase, mitochondrial
3. Tetradecanoyl-CoA  + Glycerol 3-phosphate => Coenzyme A + LysoPA(14:0/0:0); catalyst: Glycerol-3-phosphate acyltransferase (GPAM), glycerol-3-phosphate acyltransferase
4. LysoPA(14:0/0:0) + Linoleoyl-CoA => Coenzyme A + PA(14:0/18:2(9Z,12Z)); catalyst: 1-Acyl-sn-glycerol-3-phosphate acyltransferase epsilon

Proteins:
Glycerol-3-phosphate dehydrogenase [NAD(+)], cytoplasmic (GPD1, P21695); 1-Acyl-sn-glycerol-3-phosphate acyltransferase epsilon (AGPAT5, Q9NUQ2); Phosphatidate cytidylyltransferase 2 (CDS2, O95674); CDP-diacylglycerol--glycerol-3-phosphate 3-phosphatidyltransferase, mitochondrial (PGS1, Q32NB8); Phosphatidylglycerophosphatase and protein-tyrosine phosphatase 1 (PTPMT1, Q8WUK0); Cardiolipin synthase (CRLS1, Q9UJA2); Glycerol-3-phosphate acyltransferase

Genes in the diagram:
GPAM

Metabolites:
CDP-DG(14:0/18:2(9Z,12Z)); CDP-DG(18:0/14:0); Coenzyme A; Cytidine monophosphate; Cytidine triphosphate; Dihydroxyacetone phosphate; Glycerol 3-phosphate; Hydrogen Ion; Linoleoyl-CoA; LysoPA(14:0/0:0); NAD; NADH; PA(14:0/18:2(9Z,12Z)); PG(16:0/16:0); PGP(14:0/18:2(9Z,12Z)); Phosphate; Pyrophosphate; Tetradecanoyl-CoA ; Water

Description:
Cardiolipin (CL) is an important component of the inner mitochondrial membrane where it constitutes about 20% of the total lipid composition. It is essential for the optimal function of numerous enzymes that are involved in mitochondrial energy metabolism (Wikipedia). Cardiolipin biosynthesis occurs mainly in the mitochondria, but there also exists an alternative synthesis route for CDP-diacylglycerol that takes place in the endoplasmic reticulum. This second route may supplement this pathway. All membrane-localized enzymes are coloured dark green in the image. First, dihydroxyacetone phosphate (or glycerone phosphate) from glycolysis is used by the cytosolic enzyme glycerol-3-phosphate dehydrogenase [NAD(+)] to synthesize sn-glycerol 3-phosphate. Second, the mitochondrial outer membrane enzyme glycerol-3-phosphate acyltransferase esterifies an acyl-group to the sn-1 position of sn-glycerol 3-phosphate to form 1-acyl-sn-glycerol 3-phosphate (lysophosphatidic acid or LPA). Third, the enzyme 1-acyl-sn-glycerol-3-phosphate acyltransferase converts LPA into phosphatidic acid (PA or 1,2-diacyl-sn-glycerol 3-phosphate) by esterifying an acyl-group to the sn-2 position of the glycerol backbone. PA is then transferred to the inner mitochondrial membrane to continue cardiolipin synthesis. Fourth, magnesium-dependent phosphatidate cytidylyltransferase catalyzes the conversion of PA into CDP-diacylglycerol. Fifth, CDP-diacylglycerol--glycerol-3-phosphate 3-phosphatidyltransferase synthesizes phosphatidylglycerophosphate (PGP). Sixth, phosphatidylglycerophosphatase and protein-tyrosine phosphatase dephosphorylates PGP to form phosphatidylglycerol (PG). Last, cardiolipin synthase catalyzes the synthesis of cardiolipin by transferring a phosphatidyl group from a second CDP-diacylglycerol to PG. It requires a divalent metal cation cofactor.

References:
PMID 16678169, PMID 21173190, PMID 22409430, PMID 16460752, PMID 24549054, PMID 7772607, PMID 14702039, PMID 17974005